Brevibacterium_linens_Metacyc (JunGeng/Microbiota-D3): TCA cycle IV (2-oxoglutarate decarboxylase)
Organism: Brevibacterium linens
10 reactions and 17 genes.

reaction | equation | compartment | EC | gene rule | PMID
citrate synthase | acetyl-CoA + oxaloacetate + H2O => citrate + CoA + H+ | system | 2.3.3.16, 2.3.3.1 | WP_039210573.1 or WP_062861260.1 | -
citrate hydro-lyase;citrate dehydratase;citrate hydro-lyase (cis-aconitate-forming);aconitase;aconitate hydratase;Cytoplasmic aconitate hydratase | citrate <=> cis-aconitate + H2O | system | - | WP_062860973.1 or WP_062861796.1 | -
D-threo-isocitrate hydro-lyase (cis-aconitate-forming);aconitate hydratase;aconitase | cis-aconitate + H2O <=> D-threo-isocitrate | system | - | WP_062860973.1 or WP_062861796.1 | -
isocitrate lyase | D-threo-isocitrate <=> glyoxylate + succinate | system | 4.1.3.1 | WP_062239585.1 | -
malate synthase;malate synthase G;Malate synthase G GlcB;malate synthase A | acetyl-CoA + glyoxylate + H2O => CoA + (S)-malate + H+ | system | 2.3.3.9 | WP_039206626.1 or WP_062860674.1 or WP_062861226.1 | -
fumarase;fumarate hydratase;fumarase C;fumarase A;fumarase B | (S)-malate <=> fumarate + H2O | system | 4.2.1.2 | WP_062861440.1 | -
succinate dehydrogenase (quinone) | ETR-Quinones + succinate => ETR-Quinols + fumarate | system | 1.3.5.1 | WP_062862060.1 | -
isocitrate dehydrogenase;NADP-dependent isocitrate dehydrogenase;NADP+-dependent isocitrate dehydrogenase | NADP+ + D-threo-isocitrate <=> 2-oxoglutarate + CO2 + NADPH | system | 1.1.1.42 | WP_062861510.1 | -
2-oxoglutarate decarboxylase | 2-oxoglutarate + H+ => CO2 + succinate semialdehyde | system | 4.1.1.71 | WP_062861913.1 or WP_082819546.1 | -
NADP+-dependent succinate-semialdehyde dehydrogenase;succinate semialdehyde dehydrogenase;succinate-semialdehyde dehydrogenase (NADP+) | NADP+ + succinate semialdehyde + H2O => NADPH + 2 H+ + succinate | system | 1.2.1.79 | WP_062860426.1 or WP_062860474.1 or WP_062862305.1 or WP_062862363.1 | -